Alanine, aspartate and glutamate metabolism in an organism or community that the file does not name
Subsystem of bin10.fa_assembly.RAST.mdl (vicru93/Community-scale-metabolic-modelling-in-AD), a genome-scale metabolic model of an organism or community that the file does not name. It holds 16 reactions and 54 genes.
The model file names no subsystems; reactions are grouped by the subsystem or pathway that their identifiers have in BiGG, VMH, KEGG or MetaCyc, so a group may be only a fragment of its pathway.

- H2O + 2 ATP + CO2 + NH3 → 2 ADP + Phosphate + 3 H+ + Carbamoylphosphate in the cytosol. Carbon-dioxide:ammonia ligase (ADP-forming,carbamate-phosphorylating) (EC 6.3.4.16), encoded by bin10.fa_assembly.RAST.CDS.1418_mRNA and bin10.fa_assembly.RAST.CDS.1418.
- H2O + NAD + L-Alanine ⇌ NADH + NH3 + Pyruvate + H+ in the cytosol. L-Alanine:NAD+ oxidoreductase (deaminating) (EC 1.4.1.1), encoded by bin10.fa_assembly.RAST.CDS.2150 and bin10.fa_assembly.RAST.CDS.1994 and bin10.fa_assembly.RAST.CDS.1994_mRNA and bin10.fa_assembly.RAST.CDS.2150_mRNA.
- 2-Oxoglutarate + L-Alanine ⇌ Pyruvate + L-Glutamate in the cytosol. L-Alanine:2-oxoglutarate aminotransferase (EC 2.6.1.2), encoded by bin10.fa_assembly.RAST.CDS.944_mRNA and bin10.fa_assembly.RAST.CDS.944.
- L-Glutamine + D-fructose-6-phosphate ⇌ L-Glutamate + D-Glucosamine phosphate in the cytosol. L-glutamine:D-fructose-6-phosphate isomerase (deaminating) (EC 2.6.1.16), encoded by bin10.fa_assembly.RAST.CDS.845_mRNA and bin10.fa_assembly.RAST.CDS.845.
- ATP + NH3 + L-Glutamate → ADP + Phosphate + L-Glutamine + H+ in the cytosol. L-Glutamate:ammonia ligase (ADP-forming) (EC 6.3.1.2), encoded by bin10.fa_assembly.RAST.CDS.1931_mRNA and bin10.fa_assembly.RAST.CDS.1931.
- H2O + ATP + L-Aspartate + L-Glutamine → PPi + AMP + L-Glutamate + 2 H+ + L-Asparagine in the cytosol. L-aspartate:L-glutamine amido-ligase (AMP-forming) (EC 6.3.5.4), encoded by bin10.fa_assembly.RAST.CDS.1928 and bin10.fa_assembly.RAST.CDS.1928_mRNA.
- H2O + NADP + L-Glutamate ⇌ NADPH + NH3 + 2-Oxoglutarate + H+ in the cytosol. L-Glutamate:NADP+ oxidoreductase (deaminating) (EC 1.4.1.4, 1.4.1.3), encoded by (bin10.fa_assembly.RAST.CDS.1561 and bin10.fa_assembly.RAST.CDS.847 and bin10.fa_assembly.RAST.CDS.847_mRNA and bin10.fa_assembly.RAST.CDS.1561_mRNA) or (bin10.fa_assembly.RAST.CDS.1929 and bin10.fa_assembly.RAST.CDS.1929_mRNA) or (bin10.fa_assembly.RAST.CDS.2363 and bin10.fa_assembly.RAST.CDS.1930 and bin10.fa_assembly.RAST.CDS.1627_mRNA and bin10.fa_assembly.RAST.CDS.484_mRNA and bin10.fa_assembly.RAST.CDS.2363_mRNA and bin10.fa_assembly.RAST.CDS.1930_mRNA and bin10.fa_assembly.RAST.CDS.1627 and bin10.fa_assembly.RAST.CDS.484).
- 2-Oxoglutarate + L-Aspartate ⇌ L-Glutamate + Oxaloacetate in the cytosol. L-Aspartate:2-oxoglutarate aminotransferase (EC 2.6.1.1), encoded by (bin10.fa_assembly.RAST.CDS.771_mRNA and bin10.fa_assembly.RAST.CDS.1341 and bin10.fa_assembly.RAST.CDS.771 and bin10.fa_assembly.RAST.CDS.389_mRNA and bin10.fa_assembly.RAST.CDS.389) or bin10.fa_assembly.RAST.CDS.1341.
- NADP + 2 L-Glutamate ⇌ NADPH + 2-Oxoglutarate + L-Glutamine + H+ in the cytosol. L-Glutamate:NADP+ oxidoreductase (transaminating) (EC 1.4.1.13), encoded by bin10.fa_assembly.RAST.CDS.2363 and bin10.fa_assembly.RAST.CDS.1930 and bin10.fa_assembly.RAST.CDS.1929_mRNA and bin10.fa_assembly.RAST.CDS.1627_mRNA and bin10.fa_assembly.RAST.CDS.484_mRNA and bin10.fa_assembly.RAST.CDS.2363_mRNA and bin10.fa_assembly.RAST.CDS.1930_mRNA and bin10.fa_assembly.RAST.CDS.1929 and bin10.fa_assembly.RAST.CDS.1627 and bin10.fa_assembly.RAST.CDS.484.
- H2O + L-Glutamine → NH3 + L-Glutamate in the cytosol. L-Glutamine amidohydrolase (EC 6.3.5.5, 3.5.1.2, 6.3.5.4, 3.5.1.38), encoded by bin10.fa_assembly.RAST.CDS.2370_mRNA and bin10.fa_assembly.RAST.CDS.2369 and bin10.fa_assembly.RAST.CDS.2369_mRNA and bin10.fa_assembly.RAST.CDS.2371_mRNA and bin10.fa_assembly.RAST.CDS.2370 and bin10.fa_assembly.RAST.CDS.2371 and bin10.fa_assembly.RAST.CDS.130.
- 2 H2O + NADP + 1-Pyrroline-5-carboxylate ⇌ NADPH + L-Glutamate + H+ in the cytosol. (S)-1-pyrroline-5-carboxylate:NADP+ oxidoreductase (EC 1.5.1.12), encoded by bin10.fa_assembly.RAST.CDS.583 and bin10.fa_assembly.RAST.CDS.766.
- H2O + L-Asparagine → NH3 + L-Aspartate in the cytosol. L-Asparagine amidohydrolase (EC 3.5.1.1, 3.5.1.38), encoded by bin10.fa_assembly.RAST.CDS.1195_mRNA and bin10.fa_assembly.RAST.CDS.1195.
- H2O + O2 + L-Aspartate → NH3 + H2O2 + Oxaloacetate in the cytosol. L-Aspartic acid:oxygen oxidoreductase (deaminating) (EC 1.4.3.2, 1.4.3.16), encoded by bin10.fa_assembly.RAST.CDS.815 and bin10.fa_assembly.RAST.CDS.924_mRNA and bin10.fa_assembly.RAST.CDS.924 and bin10.fa_assembly.RAST.CDS.815_mRNA.
- ATP + NH3 + L-Aspartate → PPi + AMP + 2 H+ + L-Asparagine in the cytosol. L-Aspartate:ammonia ligase (AMP-forming) (EC 6.3.1.1, 6.3.5.4), encoded by bin10.fa_assembly.RAST.CDS.48_mRNA and bin10.fa_assembly.RAST.CDS.48.
- ATP + L-Aspartate + Citrulline → PPi + AMP + 2 H+ + L-Argininosuccinate in the cytosol. L-Citrulline:L-aspartate ligase (AMP-forming) (EC 6.3.4.5), encoded by bin10.fa_assembly.RAST.CDS.1258_mRNA and bin10.fa_assembly.RAST.CDS.1258.
- L-Argininosuccinate ⇌ L-Arginine + Fumarate in the cytosol. 2-(Nomega-L-arginino)succinate arginine-lyase (fumarate-forming) (EC 4.3.2.1), encoded by bin10.fa_assembly.RAST.CDS.1252 and bin10.fa_assembly.RAST.CDS.1252_mRNA.

Genes: bin10.fa_assembly.RAST.CDS.815, bin10.fa_assembly.RAST.CDS.924_mRNA, bin10.fa_assembly.RAST.CDS.924, bin10.fa_assembly.RAST.CDS.815_mRNA, bin10.fa_assembly.RAST.CDS.1928, bin10.fa_assembly.RAST.CDS.1928_mRNA, bin10.fa_assembly.RAST.CDS.944_mRNA, bin10.fa_assembly.RAST.CDS.944, bin10.fa_assembly.RAST.CDS.1252, bin10.fa_assembly.RAST.CDS.1252_mRNA, bin10.fa_assembly.RAST.CDS.48_mRNA, bin10.fa_assembly.RAST.CDS.48, bin10.fa_assembly.RAST.CDS.845_mRNA, bin10.fa_assembly.RAST.CDS.845, bin10.fa_assembly.RAST.CDS.1931_mRNA, bin10.fa_assembly.RAST.CDS.1931, bin10.fa_assembly.RAST.CDS.1418_mRNA, bin10.fa_assembly.RAST.CDS.1418, bin10.fa_assembly.RAST.CDS.2370_mRNA, bin10.fa_assembly.RAST.CDS.2369, bin10.fa_assembly.RAST.CDS.2369_mRNA, bin10.fa_assembly.RAST.CDS.2371_mRNA, bin10.fa_assembly.RAST.CDS.2370, bin10.fa_assembly.RAST.CDS.2371, bin10.fa_assembly.RAST.CDS.130, bin10.fa_assembly.RAST.CDS.1561, bin10.fa_assembly.RAST.CDS.847, bin10.fa_assembly.RAST.CDS.847_mRNA, bin10.fa_assembly.RAST.CDS.1561_mRNA, bin10.fa_assembly.RAST.CDS.1929, bin10.fa_assembly.RAST.CDS.1929_mRNA, bin10.fa_assembly.RAST.CDS.2363, bin10.fa_assembly.RAST.CDS.1930, bin10.fa_assembly.RAST.CDS.1627_mRNA, bin10.fa_assembly.RAST.CDS.484_mRNA, bin10.fa_assembly.RAST.CDS.2363_mRNA, bin10.fa_assembly.RAST.CDS.1930_mRNA, bin10.fa_assembly.RAST.CDS.1627, bin10.fa_assembly.RAST.CDS.484, bin10.fa_assembly.RAST.CDS.2150, bin10.fa_assembly.RAST.CDS.1994, bin10.fa_assembly.RAST.CDS.1994_mRNA, bin10.fa_assembly.RAST.CDS.2150_mRNA, bin10.fa_assembly.RAST.CDS.771_mRNA, bin10.fa_assembly.RAST.CDS.1341, bin10.fa_assembly.RAST.CDS.771, bin10.fa_assembly.RAST.CDS.389_mRNA, bin10.fa_assembly.RAST.CDS.389, bin10.fa_assembly.RAST.CDS.1258_mRNA, bin10.fa_assembly.RAST.CDS.1258, bin10.fa_assembly.RAST.CDS.1195_mRNA, bin10.fa_assembly.RAST.CDS.1195, bin10.fa_assembly.RAST.CDS.583, bin10.fa_assembly.RAST.CDS.766